One subsystem of SRR9275315.asm1 (Gibbons-Lab/2021_microbiome_course_data), a genome-scale metabolic model of an organism or community that the file does not name: 6 reactions and 7 genes.
The model file names no subsystems; reactions are grouped by the subsystem or pathway that their identifiers have in BiGG, VMH, KEGG or MetaCyc, so a group may be only a fragment of its pathway.

1. Beta-glucosidase, EC 3.2.1.21, 3.2.1.74
   Cellobiose + H2O ⇌ 2 D-Glucose  (cytosol)
   Genes: k141_139_33 or k141_65_17

2. Maltose 6  phosphate glucosidase, EC 3.2.1.122
   H2O + Maltose 6'-phosphate ⇌ D-Glucose 6-phosphate + D-Glucose  (cytosol)

3. Beta-fructofuranosidase
   H2O + Alpha,alpha'-Trehalose 6-phosphate ⇌ D-Fructose + D-Glucose 6-phosphate  (cytosol)

4. Beta-glucoside kinase
   ATP + Cellobiose + H2O → ADP + D-Glucose 6-phosphate + D-Glucose + H+  (cytosol)
   Genes: k141_312_2

5. Alpha glucosidase, EC 3.2.1.20
   H2O + Maltose → 2 D-Glucose  (cytosol)
   Genes: k141_191_18 or k141_191_25 or k141_34_32

6. PGMT_2
   Beta D Glucose 1 phosphate → D-Glucose 6-phosphate  (cytosol)
   Genes: k141_310_36

Subsystem: Starch and sucrose metabolism